One subsystem of Path2Models BMID000000142564, a genome-scale metabolic model of Borrelia garinii NMJW1: 5 reactions and 5 genes.
The model assigns no subsystems; reactions are grouped by the KEGG pathway of their KEGG reaction, so a group may be only a fragment of its pathway. Arrows are two-way because the pipeline did not curate directions.

- adenine + 5-S-methyl-5-thio-alpha-D-ribofuranose <-> 5'-S-methyl-5'-thioadenosine + H2O in the intracellular. Methylthioadenosine methylthioribohydrolase (EC 3.2.2.16, 3.2.2.9), encoded by BgCN_0376 or BgCN_0606.
- H2O + ATP + L-methionine zwitterion <-> diphosphate(3-) + S-adenosyl-L-methionine + phosphate in the intracellular. ATP:L-methionine S-adenosyltransferase (EC 2.5.1.6), encoded by BgCN_0377.
- homocysteine zwitterion + (S)-4,5-dihydroxypentane-2,3-dione <-> S-(5-deoxy-D-ribos-5-yl)-L-homocysteine zwitterion in the intracellular. S-(5-deoxy-D-ribos-5-yl)-L-homocysteine homocysteine-lyase [(4S)-4,5-dihydroxypentan-2,3-dione-forming] (EC 4.4.1.21), encoded by BgCN_0378.
- adenine + S-(5-deoxy-D-ribos-5-yl)-L-homocysteine zwitterion <-> S-adenosyl-L-homocysteine + H2O in the intracellular. S-Adenosyl-L-homocysteine homocysteinylribohydrolase (EC 3.2.2.9), encoded by BgCN_0376 or BgCN_0606.
- H(+) + NADH(2-) + 3-mercaptopyruvate <-> NAD(+) + 3-Mercaptolactate in the intracellular. 3-Mercaptolactate:NAD+ oxidoreductase (EC 1.1.1.27), encoded by BgCN_0088.

Genes: BgCN_0376, BgCN_0606, BgCN_0377, BgCN_0378, BgCN_0088

Subsystem: Cysteine and methionine metabolism